Pseudomonas_E_qingdaonensis_S5_bc5__testmultiplegenomes.RAST.fbamodel (TheMEMOLab/SalmonMicrobialGenomeAtlas_SMGA): Phenylalanine metabolism
Organism: an organism or community that the file does not name
19 reactions and 56 genes.
The model file names no subsystems; reactions are grouped by the subsystem or pathway that their identifiers have in BiGG, VMH, KEGG or MetaCyc, so a group may be only a fragment of its pathway.

1. acetaldehyde:NAD+ oxidoreductase (CoA-acetylating), EC 1.2.1.10
   NAD + CoA + Acetaldehyde <-> NADH + Acetyl-CoA + H+  (cytosol_0)
   Genes: (Pseudomonas_E_qingdaonensis_S5_bc5__testmultiplegenomes.RAST.CDS.2201 or Pseudomonas_E_qingdaonensis_S5_bc5__testmultiplegenomes.RAST.CDS.1338 or Pseudomonas_E_qingdaonensis_S5_bc5__testmultiplegenomes.RAST.CDS.1980 or Pseudomonas_E_qingdaonensis_S5_bc5__testmultiplegenomes.RAST.CDS.2409 or Pseudomonas_E_qingdaonensis_S5_bc5__testmultiplegenomes.RAST.CDS.1337 or Pseudomonas_E_qingdaonensis_S5_bc5__testmultiplegenomes.RAST.CDS.1484 or Pseudomonas_E_qingdaonensis_S5_bc5__testmultiplegenomes.RAST.CDS.4326) or Pseudomonas_E_qingdaonensis_S5_bc5__testmultiplegenomes.RAST.CDS.1337

2. Succinyl-CoA:acetyl-CoA C-acyltransferase, EC 2.3.1.-, 2.3.1.16, 2.3.1.174
   Acetyl-CoA + 5 H+ + Succinyl-CoA -> CoA + 3-Oxoadipyl-CoA  (cytosol_0)
   Genes: Pseudomonas_E_qingdaonensis_S5_bc5__testmultiplegenomes.RAST.CDS.3921 or Pseudomonas_E_qingdaonensis_S5_bc5__testmultiplegenomes.RAST.CDS.2562

3. (S)-3-hydroxyacyl-CoA:NAD+ oxidoreductase, EC 1.1.1.157, 1.1.1.35
   NAD + 4 H+ + (3S)-3-Hydroxyadipyl-CoA <-> NADH + 3-Oxoadipyl-CoA  (cytosol_0)
   Genes: Pseudomonas_E_qingdaonensis_S5_bc5__testmultiplegenomes.RAST.CDS.3159 or Pseudomonas_E_qingdaonensis_S5_bc5__testmultiplegenomes.RAST.CDS.3160

4. 3-oxo-5,6-dehydrosuberyl-CoA thiolase, EC 2.3.1.16
   CoA + (5Z)-7-carboxy-3-oxohept-5-enoyl-CoA <-> Acetyl-CoA + 5-Carboxy-2-pentenoyl-CoA  (cytosol_0)
   Genes: Pseudomonas_E_qingdaonensis_S5_bc5__testmultiplegenomes.RAST.CDS.2562 or Pseudomonas_E_qingdaonensis_S5_bc5__testmultiplegenomes.RAST.CDS.2566

5. (3S)-3-hydroxyacyl-CoA hydro-lyase, EC 4.2.1.17
   H2O + 5-Carboxy-2-pentenoyl-CoA <-> H+ + (3S)-3-Hydroxyadipyl-CoA  (cytosol_0)
   Genes: Pseudomonas_E_qingdaonensis_S5_bc5__testmultiplegenomes.RAST.CDS.2567

6. 2-phenylacetamide amidohydrolase, EC 3.5.1.4
   H2O + H+ + 2-Phenylacetamide <-> NH3 + PACT  (cytosol_0)
   Genes: Pseudomonas_E_qingdaonensis_S5_bc5__testmultiplegenomes.RAST.CDS.134 or Pseudomonas_E_qingdaonensis_S5_bc5__testmultiplegenomes.RAST.CDS.3648 or Pseudomonas_E_qingdaonensis_S5_bc5__testmultiplegenomes.RAST.CDS.3647 or Pseudomonas_E_qingdaonensis_S5_bc5__testmultiplegenomes.RAST.CDS.4648

7. Phenylacetate:CoA ligase, EC 6.2.1.30
   ATP + CoA + PACT -> PPi + AMP + 2 H+ + Phenylacetyl-CoA  (cytosol_0)
   Genes: Pseudomonas_E_qingdaonensis_S5_bc5__testmultiplegenomes.RAST.CDS.2561 or Pseudomonas_E_qingdaonensis_S5_bc5__testmultiplegenomes.RAST.CDS.4094

8. phenylacetyl CoA oxygen oxidoreductase 1 2 epoxidizing, EC 1.14.13.149
   NADPH + O2 + H+ + Phenylacetyl-CoA -> H2O + NADP + 2-(1,2-Epoxy-1,2-dihydrophenyl)acetyl-CoA  (cytosol_0)
   Genes: Pseudomonas_E_qingdaonensis_S5_bc5__testmultiplegenomes.RAST.CDS.2556 or Pseudomonas_E_qingdaonensis_S5_bc5__testmultiplegenomes.RAST.CDS.2559 or Pseudomonas_E_qingdaonensis_S5_bc5__testmultiplegenomes.RAST.CDS.2558 or Pseudomonas_E_qingdaonensis_S5_bc5__testmultiplegenomes.RAST.CDS.2557

9. Phenylacetaldehyde:NAD+ oxidoreductase, EC 1.2.1.39, 1.2.1.5
   H2O + NAD + alpha-Tolualdehyde <-> NADH + H+ + PACT  (cytosol_0)
   Genes: Pseudomonas_E_qingdaonensis_S5_bc5__testmultiplegenomes.RAST.CDS.2571

10. trans-Cinnamate,NADH:oxygen oxidoreductase (2,3-hydroxylating), EC 1.14.12.19
   NADH + O2 + H+ + (E)-Cinnamate -> NAD + cis-3-(3-Carboxyethenyl)-3,5-cyclohexadiene-1,2-diol  (cytosol_0)
   Genes: Pseudomonas_E_qingdaonensis_S5_bc5__testmultiplegenomes.RAST.CDS.2693 or Pseudomonas_E_qingdaonensis_S5_bc5__testmultiplegenomes.RAST.CDS.2691 or Pseudomonas_E_qingdaonensis_S5_bc5__testmultiplegenomes.RAST.CDS.2692

11. 2E 3 cis 5 6 dihydroxycyclohexa 1 3 dien 1 ylprop 2 enoate NAD plus oxidoreductase, EC 1.3.1.87
   NAD + cis-3-(3-Carboxyethenyl)-3,5-cyclohexadiene-1,2-diol <-> NADH + H+ + 2,3-dihydroxicinnamic acid  (cytosol_0)
   Genes: Pseudomonas_E_qingdaonensis_S5_bc5__testmultiplegenomes.RAST.CDS.2690

12. L Phenylalanine tetrahydrobiopterin oxygen oxidoreductase 4 hydroxylating, EC 1.14.16.1
   O2 + L-Phenylalanine + Tetrahydrobiopterin -> H2O + L-Tyrosine + Dihydrobiopterin  (cytosol_0)
   Genes: Pseudomonas_E_qingdaonensis_S5_bc5__testmultiplegenomes.RAST.CDS.832

13. 3-phenylpropanoate,NADH:oxygen oxidoreductase (2,3-hydroxylating), EC 1.14.12.19
   NADH + O2 + H+ + Phenylpropanoate -> NAD + cis-3-(3-carboxyethyl)-3,5-cyclohexadiene-1,2-diol  (cytosol_0)
   Genes: Pseudomonas_E_qingdaonensis_S5_bc5__testmultiplegenomes.RAST.CDS.2693 or Pseudomonas_E_qingdaonensis_S5_bc5__testmultiplegenomes.RAST.CDS.2691 or Pseudomonas_E_qingdaonensis_S5_bc5__testmultiplegenomes.RAST.CDS.2692

14. 3 cis 5 6 dihydroxycyclohexa 1 3 dien 1 ylpropanoate NAD plus oxidoreductase, EC 1.3.1.87
   NAD + cis-3-(3-carboxyethyl)-3,5-cyclohexadiene-1,2-diol <-> NADH + H+ + 2,3-Dihydroxyphenylpropanoate  (cytosol_0)
   Genes: Pseudomonas_E_qingdaonensis_S5_bc5__testmultiplegenomes.RAST.CDS.2690

15. L phenylalanine carboxy lyase phenylethylamine forming, EC 4.1.1.28, 4.1.1.53
   L-Phenylalanine + H+ -> CO2 + Phenethylamine  (cytosol_0)
   Genes: Pseudomonas_E_qingdaonensis_S5_bc5__testmultiplegenomes.RAST.CDS.1400 or Pseudomonas_E_qingdaonensis_S5_bc5__testmultiplegenomes.RAST.CDS.1401

16. 4 hydroxy 2 oxopentanoate pyruvate lyase acetaldehyde forming, EC 4.1.3.39
   Pyruvate + Acetaldehyde <-> 4-Hydroxy-2-oxovalerate  (cytosol_0)
   Genes: Pseudomonas_E_qingdaonensis_S5_bc5__testmultiplegenomes.RAST.CDS.2682

17. 2-oxopent-4-enoate hydratase, EC 4.2.1.80
   H2O + Oxopent-4-enoate -> 4-Hydroxy-2-oxovalerate  (cytosol_0)
   Genes: Pseudomonas_E_qingdaonensis_S5_bc5__testmultiplegenomes.RAST.CDS.2687

18. L-Phenylalanine:2-oxoglutarate aminotransferase, EC 2.6.1.1, 2.6.1.5, 2.6.1.57
   2-Oxoglutarate + L-Phenylalanine <-> L-Glutamate + Phenylpyruvate  (cytosol_0)
   Genes: (Pseudomonas_E_qingdaonensis_S5_bc5__testmultiplegenomes.RAST.CDS.3325 or Pseudomonas_E_qingdaonensis_S5_bc5__testmultiplegenomes.RAST.CDS.2219 or Pseudomonas_E_qingdaonensis_S5_bc5__testmultiplegenomes.RAST.CDS.3324) or (Pseudomonas_E_qingdaonensis_S5_bc5__testmultiplegenomes.RAST.CDS.3324 or Pseudomonas_E_qingdaonensis_S5_bc5__testmultiplegenomes.RAST.CDS.830 or Pseudomonas_E_qingdaonensis_S5_bc5__testmultiplegenomes.RAST.CDS.3325) or Pseudomonas_E_qingdaonensis_S5_bc5__testmultiplegenomes.RAST.CDS.232 or (Pseudomonas_E_qingdaonensis_S5_bc5__testmultiplegenomes.RAST.CDS.1492 or Pseudomonas_E_qingdaonensis_S5_bc5__testmultiplegenomes.RAST.CDS.3024 or Pseudomonas_E_qingdaonensis_S5_bc5__testmultiplegenomes.RAST.CDS.1621 or Pseudomonas_E_qingdaonensis_S5_bc5__testmultiplegenomes.RAST.CDS.1620 or Pseudomonas_E_qingdaonensis_S5_bc5__testmultiplegenomes.RAST.CDS.830 or Pseudomonas_E_qingdaonensis_S5_bc5__testmultiplegenomes.RAST.CDS.5115 or Pseudomonas_E_qingdaonensis_S5_bc5__testmultiplegenomes.RAST.CDS.2316 or Pseudomonas_E_qingdaonensis_S5_bc5__testmultiplegenomes.RAST.CDS.5116 or Pseudomonas_E_qingdaonensis_S5_bc5__testmultiplegenomes.RAST.CDS.2443 or Pseudomonas_E_qingdaonensis_S5_bc5__testmultiplegenomes.RAST.CDS.2318 or Pseudomonas_E_qingdaonensis_S5_bc5__testmultiplegenomes.RAST.CDS.2414 or Pseudomonas_E_qingdaonensis_S5_bc5__testmultiplegenomes.RAST.CDS.1696 or Pseudomonas_E_qingdaonensis_S5_bc5__testmultiplegenomes.RAST.CDS.2317 or Pseudomonas_E_qingdaonensis_S5_bc5__testmultiplegenomes.RAST.CDS.1485 or Pseudomonas_E_qingdaonensis_S5_bc5__testmultiplegenomes.RAST.CDS.741 or Pseudomonas_E_qingdaonensis_S5_bc5__testmultiplegenomes.RAST.CDS.5463 or Pseudomonas_E_qingdaonensis_S5_bc5__testmultiplegenomes.RAST.CDS.3023)

19. Phenylpyruvate:oxygen oxidoreductase (hydroxylating,decarboxylating), EC 1.13.11.27
   O2 + Phenylpyruvate -> CO2 + 2-Hydroxyphenylacetate  (cytosol_0)
   Genes: Pseudomonas_E_qingdaonensis_S5_bc5__testmultiplegenomes.RAST.CDS.6103 or Pseudomonas_E_qingdaonensis_S5_bc5__testmultiplegenomes.RAST.CDS.2475

Genes: Pseudomonas_E_qingdaonensis_S5_bc5__testmultiplegenomes.RAST.CDS.2201, Pseudomonas_E_qingdaonensis_S5_bc5__testmultiplegenomes.RAST.CDS.1338, Pseudomonas_E_qingdaonensis_S5_bc5__testmultiplegenomes.RAST.CDS.1980, Pseudomonas_E_qingdaonensis_S5_bc5__testmultiplegenomes.RAST.CDS.2409, Pseudomonas_E_qingdaonensis_S5_bc5__testmultiplegenomes.RAST.CDS.1337, Pseudomonas_E_qingdaonensis_S5_bc5__testmultiplegenomes.RAST.CDS.1484, Pseudomonas_E_qingdaonensis_S5_bc5__testmultiplegenomes.RAST.CDS.4326, Pseudomonas_E_qingdaonensis_S5_bc5__testmultiplegenomes.RAST.CDS.2690, Pseudomonas_E_qingdaonensis_S5_bc5__testmultiplegenomes.RAST.CDS.134, Pseudomonas_E_qingdaonensis_S5_bc5__testmultiplegenomes.RAST.CDS.3648, Pseudomonas_E_qingdaonensis_S5_bc5__testmultiplegenomes.RAST.CDS.3647, Pseudomonas_E_qingdaonensis_S5_bc5__testmultiplegenomes.RAST.CDS.4648, Pseudomonas_E_qingdaonensis_S5_bc5__testmultiplegenomes.RAST.CDS.6103, Pseudomonas_E_qingdaonensis_S5_bc5__testmultiplegenomes.RAST.CDS.2475, Pseudomonas_E_qingdaonensis_S5_bc5__testmultiplegenomes.RAST.CDS.2693, Pseudomonas_E_qingdaonensis_S5_bc5__testmultiplegenomes.RAST.CDS.2691, Pseudomonas_E_qingdaonensis_S5_bc5__testmultiplegenomes.RAST.CDS.2692, Pseudomonas_E_qingdaonensis_S5_bc5__testmultiplegenomes.RAST.CDS.832, Pseudomonas_E_qingdaonensis_S5_bc5__testmultiplegenomes.RAST.CDS.2561, Pseudomonas_E_qingdaonensis_S5_bc5__testmultiplegenomes.RAST.CDS.4094, Pseudomonas_E_qingdaonensis_S5_bc5__testmultiplegenomes.RAST.CDS.1400, Pseudomonas_E_qingdaonensis_S5_bc5__testmultiplegenomes.RAST.CDS.1401, Pseudomonas_E_qingdaonensis_S5_bc5__testmultiplegenomes.RAST.CDS.3159, Pseudomonas_E_qingdaonensis_S5_bc5__testmultiplegenomes.RAST.CDS.3160, Pseudomonas_E_qingdaonensis_S5_bc5__testmultiplegenomes.RAST.CDS.2682, Pseudomonas_E_qingdaonensis_S5_bc5__testmultiplegenomes.RAST.CDS.2571, Pseudomonas_E_qingdaonensis_S5_bc5__testmultiplegenomes.RAST.CDS.2687, Pseudomonas_E_qingdaonensis_S5_bc5__testmultiplegenomes.RAST.CDS.3921, Pseudomonas_E_qingdaonensis_S5_bc5__testmultiplegenomes.RAST.CDS.2562, Pseudomonas_E_qingdaonensis_S5_bc5__testmultiplegenomes.RAST.CDS.2567, Pseudomonas_E_qingdaonensis_S5_bc5__testmultiplegenomes.RAST.CDS.3325, Pseudomonas_E_qingdaonensis_S5_bc5__testmultiplegenomes.RAST.CDS.2219, Pseudomonas_E_qingdaonensis_S5_bc5__testmultiplegenomes.RAST.CDS.3324, Pseudomonas_E_qingdaonensis_S5_bc5__testmultiplegenomes.RAST.CDS.830, Pseudomonas_E_qingdaonensis_S5_bc5__testmultiplegenomes.RAST.CDS.232, Pseudomonas_E_qingdaonensis_S5_bc5__testmultiplegenomes.RAST.CDS.1492, Pseudomonas_E_qingdaonensis_S5_bc5__testmultiplegenomes.RAST.CDS.3024, Pseudomonas_E_qingdaonensis_S5_bc5__testmultiplegenomes.RAST.CDS.1621, Pseudomonas_E_qingdaonensis_S5_bc5__testmultiplegenomes.RAST.CDS.1620, Pseudomonas_E_qingdaonensis_S5_bc5__testmultiplegenomes.RAST.CDS.5115, Pseudomonas_E_qingdaonensis_S5_bc5__testmultiplegenomes.RAST.CDS.2316, Pseudomonas_E_qingdaonensis_S5_bc5__testmultiplegenomes.RAST.CDS.5116, Pseudomonas_E_qingdaonensis_S5_bc5__testmultiplegenomes.RAST.CDS.2443, Pseudomonas_E_qingdaonensis_S5_bc5__testmultiplegenomes.RAST.CDS.2318, Pseudomonas_E_qingdaonensis_S5_bc5__testmultiplegenomes.RAST.CDS.2414, Pseudomonas_E_qingdaonensis_S5_bc5__testmultiplegenomes.RAST.CDS.1696, Pseudomonas_E_qingdaonensis_S5_bc5__testmultiplegenomes.RAST.CDS.2317, Pseudomonas_E_qingdaonensis_S5_bc5__testmultiplegenomes.RAST.CDS.1485, Pseudomonas_E_qingdaonensis_S5_bc5__testmultiplegenomes.RAST.CDS.741, Pseudomonas_E_qingdaonensis_S5_bc5__testmultiplegenomes.RAST.CDS.5463, Pseudomonas_E_qingdaonensis_S5_bc5__testmultiplegenomes.RAST.CDS.3023, Pseudomonas_E_qingdaonensis_S5_bc5__testmultiplegenomes.RAST.CDS.2566, Pseudomonas_E_qingdaonensis_S5_bc5__testmultiplegenomes.RAST.CDS.2556, Pseudomonas_E_qingdaonensis_S5_bc5__testmultiplegenomes.RAST.CDS.2559, Pseudomonas_E_qingdaonensis_S5_bc5__testmultiplegenomes.RAST.CDS.2558, Pseudomonas_E_qingdaonensis_S5_bc5__testmultiplegenomes.RAST.CDS.2557